AGORA2 Bacteroides faecis MAJ27: ROS detoxification
Organism: Bacteroides faecis MAJ27
3 reactions and 5 genes.

1. Superoxide Dismutase, EC 1.15.1.1
   2 H+ + 2 superoxide => Hydrogen peroxide + O2  (cytosol)
   Genes: g.23927.CDS.3825

2. hydrogen peroxide reductase (thioredoxin), EC 1.11.1.7
   Hydrogen peroxide + Reduced thioredoxin => 2 H2O + Oxidized thioredoxin  (cytosol)
   Genes: g.23927.CDS.2295 or g.23927.CDS.3499 or g.23927.CDS.4698

3. Hydrogen-Peroxide:Hydrogen-Peroxide Oxidoreductase Ec:1.11.1.6
   2 Hydrogen peroxide => 2 H2O + O2  (cytosol)
   Genes: g.23927.CDS.3998 or g.23927.CDS.3998